# Taurine and hypotaurine metabolism - Clostridioides difficile CD196
KEGG pathway cdc00430
Organism: Clostridioides difficile CD196 (Prokaryotes > Bacteria > Clostridia > Clostridioides)
The steps and any description are KEGG's general ones. This genome's genes are matched to them by orthology.
Class: Metabolism > Metabolism of other amino acids

[Phosphate acetyltransferase-acetate kinase pathway, acetyl-CoA => acetate (module M00579, complete in this genome)]
(1) Acetyl-CoA <=> Acetyl phosphate. Acetyl-CoA + Orthophosphate <=> CoA + Acetyl phosphate (R00230, EC 2.3.1.8). Catalysed by putative phosphotransacetylase: CD196_2524.
(2) Acetyl phosphate <=> Acetate. ATP + Acetate <=> ADP + Acetyl phosphate (R00315, EC 2.7.2.1). Catalysed by acetate kinase: ackA (CD196_1034).

[Further reactions]
  L-Glutamate => 2-Oxoglutarate. L-Glutamate + NAD+ + H2O <=> 2-Oxoglutarate + Ammonia + NADH + H+ (R00243, EC 1.4.1.2). Catalysed by glutamate dehydrogenase: gluD (CD196_0193).
  Taurine => 5-L-Glutamyl-taurine. (5-L-Glutamyl)-peptide + Taurine <=> Peptide + 5-L-Glutamyl-taurine (R01687, EC 2.3.2.2). Catalysed by gamma-glutamyltranspeptidase / glutathione hydrolase: CD196_1406.

[Modules complete in this genome]
  Phosphate acetyltransferase-acetate kinase pathway, acetyl-CoA => acetate (M00579)
